One subsystem of Phenylobacterium-zucineum (paromita98/RECONSTRUCTION-OF-GENOME-SCALE-METABOLIC-MODEL), a genome-scale metabolic model of Phenylobacterium zucineum: 11 reactions and 6 genes.

1. hydrogen-carbonate:L-glutamine amido-ligase (ADP-forming, carbamate-phosphorylating), EC 6.3.5.5, 2.7.2.9
   H2O + 2 ATP + L-Glutamine + H2CO3 -> 2 H+ + 2 ADP + Phosphate + L-Glutamate + Carbamoylphosphate  (cytosol)
   Genes: NC_011144_1_2967479_2966340 and NC_011144_1_2974648_2977842

2. Carbamoyl-phosphate:L-aspartate carbamoyltransferase, EC 2.1.3.2
   Carbamoylphosphate + L-Aspartate <-> H+ + Phosphate + N-Carbamoyl-L-aspartate  (cytosol)

3. (S)-Dihydroorotate amidohydrolase, EC 3.5.2.3
   H2O + S-Dihydroorotate <-> H+ + N-Carbamoyl-L-aspartate  (cytosol)
   Genes: NC_011144_1_1500351_1499077

4. rxn07456, EC 6.3.5.5, 2.7.2.9
   NH3 + 2 ATP + H2CO3 -> 2 H+ + 2 ADP + Phosphate + Carbamoylphosphate  (cytosol)
   Genes: NC_011144_1_2967479_2966340 and NC_011144_1_2974648_2977842

5. (S)-dihydroorotate:quinone oxidoreductase, EC 1.3.5.2
   S-Dihydroorotate + Ubiquinone-8 -> Orotate + Ubiquinol-8  (cytosol)
   Genes: NC_011144_1_446922_447923

6. Orotidine-5'-phosphate:diphosphate phospho-alpha-D-ribosyl-transferase, EC 2.4.2.10
   PRPP + Orotate -> H+ + PPi + Orotidylic acid  (cytosol)
   Genes: NC_011144_1_2104045_2103470

7. orotidine-5'-phosphate carboxy-lyase (UMP-forming), EC 4.1.1.23
   H+ + Orotidylic acid -> CO2 + UMP  (cytosol)
   Genes: NC_011144_1_44015_44644

8. 5-fluorouridine monophosphate:diphosphate phospho-alpha-D-ribosyl-transferase, EC 2.4.2.10
   PRPP + 5-FU -> PPi + 5-Fluorouridine monophosphate  (cytosol)
   Genes: NC_011144_1_2104045_2103470

9. dihydroorotate dehydrogenase, EC 1.3.5.2
   S-Dihydroorotate + Menaquinone 7 -> Orotate + mql7  (cytosol)
   Genes: NC_011144_1_446922_447923

10. dihydroorotate dehydrogenase, EC 1.3.5.2
   S-Dihydroorotate + methylmenaquinone 7 -> Orotate + methymenaquinol 7  (cytosol)
   Genes: NC_011144_1_446922_447923

11. (S)-dihydroorotate:quinone oxidoreductase, EC 1.3.5.2
   S-Dihydroorotate + Chinone -> Orotate + Quinol  (cytosol)
   Genes: NC_011144_1_446922_447923

Genes: NC_011144_1_2967479_2966340, NC_011144_1_2974648_2977842, NC_011144_1_44015_44644, NC_011144_1_2104045_2103470, NC_011144_1_1500351_1499077, NC_011144_1_446922_447923

Subsystem: UMP biosynthesis I